De Novo Triacylglycerol Biosynthesis TG(8:0/17:0/10:0) (SMP0139446, PW141114)

Organism: Mus musculus
Category: Metabolite Pathway / Metabolic
Propagated by homology from PW027643

Description:
A triglyceride (TG, triacylglycerol, TAG, or triacylglyceride) is an ester derived from glycerol and three fatty acids. Triglycerides are the main constituents of body fat in humans and other animals, as well as vegetable fat. They are also present in the blood to enable the bidirectional transference of adipose fat and blood glucose from the liver, and are a major component of human skin oils. (Wikipedia) De novo biosynthesis of triglycerides is also known as the phosphatidic acid pathway, and it is mainly associated with the liver and adipose tissue. All membrane-localized enzymes are coloured dark green in the image. First, dihydroxyacetone phosphate (or glycerone phosphate) from glycolysis is used by the cytosolic enzyme glycerol-3-phosphate dehydrogenase [NAD(+)] to synthesize sn-glycerol 3-phosphate. Second, the mitochondrial outer membrane enzyme glycerol-3-phosphate acyltransferase esterifies an acyl-group to the sn-1 position of sn-glycerol 3-phosphate to form 1-acyl-sn-glycerol 3-phosphate (lysophosphatidic acid or LPA). The next three steps are localized to the endoplasmic reticulum membrane. The enzyme 1-acyl-sn-glycerol-3-phosphate acyltransferase converts LPA into phosphatidic acid (1,2-diacyl-sn-glycerol 3-phosphate) by esterifying an acyl-group to the sn-2 position of the glycerol backbone. Next, magnesium-dependent phosphatidate phosphatase catalyzes the conversion of phosphatidic acid into diacylglycerol. Last, the enzyme diacylglycerol O-acyltransferase synthesizes triacylglycerol from diacylglycerol and a fatty acyl-CoA.

Reactions among these elements:
1. Dihydroxyacetone phosphate + NADH => Glycerol 3-phosphate + NAD; catalyst: Glycerol-3-phosphate dehydrogenase [NAD(+)], cytoplasmic (Gpd1)
2. Octanoyl-CoA + Glycerol 3-phosphate => Coenzyme A + LysoPA(8:0/0:0); catalyst: Glycerol-3-phosphate acyltransferase (Gpam)
3. LysoPA(8:0/0:0) + Heptadecanoyl-CoA => Coenzyme A + PA(8:0/17:0); catalyst: 1-Acyl-sn-glycerol-3-phosphate acyltransferase (Agpat2)
4. PA(8:0/17:0) + Water => DG(8:0/17:0/0:0) + Phosphate; catalyst: Phosphatidate phosphatase (Lpin1)
5. DG(8:0/17:0/0:0) + Decanoyl-CoA => TG(8:0/17:0/10:0) + Coenzyme A; catalyst: Diacylglycerol O-acyltransferase

Proteins:
Glycerol-3-phosphate dehydrogenase [NAD(+)], cytoplasmic (Gpd1, P13707); Glycerol-3-phosphate dehydrogenase [NAD(+)], cytoplasmic (Gpd1, Q5DTS5); Glycerol-3-phosphate acyltransferase; 1-acyl-sn-glycerol-3-phosphate acyltransferase

Genes in the diagram:
Gpam, Agpat1, Lpin1, Dgat1

Metabolites:
Coenzyme A; Decanoyl-CoA; DG(8:0/17:0/0:0); Dihydroxyacetone phosphate; Glycerol 3-phosphate; Heptadecanoyl-CoA; Hydrogen Ion; LysoPA(8:0/0:0); NAD; NADH; Octanoyl-CoA; PA(8:0/17:0); Phosphate; TG(8:0/17:0/10:0); Water

References:
PMID 3027100, PMID 3755721, PMID 3015943, PMID 1721057, PMID 16682971, PMID 16141072, PMID 9299423, PMID 14656967, PMID 15367102, PMID 11792863, PMID 11138012, PMID 9789033